Cardiolipin Biosynthesis CL(14:0/15:0/16:0/25:0) (SMP0627211)

Organism: Rattus norvegicus
Category: Metabolite Pathway / Metabolic
Propagated by homology from SMP0199371

Description
Cardiolipin (CL) is an important component of the inner mitochondrial membrane where it constitutes about 20% of the total lipid composition. It is essential for the optimal function of numerous enzymes that are involved in mitochondrial energy metabolism (Wikipedia). Cardiolipin biosynthesis occurs mainly in the mitochondria, but there also exists an alternative synthesis route for CDP-diacylglycerol that takes place in the endoplasmic reticulum. This second route may supplement this pathway. All membrane-localized enzymes are coloured dark green in the image. First, dihydroxyacetone phosphate (or glycerone phosphate) from glycolysis is used by the cytosolic enzyme glycerol-3-phosphate dehydrogenase [NAD(+)] to synthesize sn-glycerol 3-phosphate. Second, the mitochondrial outer membrane enzyme glycerol-3-phosphate acyltransferase esterifies an acyl-group to the sn-1 position of sn-glycerol 3-phosphate to form 1-acyl-sn-glycerol 3-phosphate (lysophosphatidic acid or LPA). Third, the enzyme 1-acyl-sn-glycerol-3-phosphate acyltransferase converts LPA into phosphatidic acid (PA or 1,2-diacyl-sn-glycerol 3-phosphate) by esterifying an acyl-group to the sn-2 position of the glycerol backbone. PA is then transferred to the inner mitochondrial membrane to continue cardiolipin synthesis. Fourth, magnesium-dependent phosphatidate cytidylyltransferase catalyzes the conversion of PA into CDP-diacylglycerol. Fifth, CDP-diacylglycerol--glycerol-3-phosphate 3-phosphatidyltransferase synthesizes phosphatidylglycerophosphate (PGP). Sixth, phosphatidylglycerophosphatase and protein-tyrosine phosphatase dephosphorylates PGP to form phosphatidylglycerol (PG). Last, cardiolipin synthase catalyzes the synthesis of cardiolipin by transferring a phosphatidyl group from a second CDP-diacylglycerol to PG. It requires a divalent metal cation cofactor.

References
PMID 15057822, PMID 22673903, PMID 15489334, PMID 15632090